KBase model GCF_001274895.1: Peptidoglycan biosynthesis
Organism: Corynebacterium lactis RW2-5
7 reactions and 5 genes.
The model file names no subsystems; reactions are grouped by the subsystem or pathway that their identifiers have in BiGG, VMH, KEGG or MetaCyc, so a group may be only a fragment of its pathway.

reaction | equation | compartment | EC | gene rule | PMID
rxn03901_c0: Undecaprenyl-diphosphate phosphohydrolase | H2O + Bactoprenyl diphosphate => Phosphate + 2 H+ + Undecaprenylphosphate | cytosol | 3.6.1.27 | CLAC_RS06320 | -
rxn03903_c0: UDPMurAc(oyl-L-Ala-D-gamma-Glu-L-Lys-D-Ala-D-Ala):undecaprenyl-phosphate phospho-N-acetylmuramoyl-pentapeptide-transferase | Undecaprenylphosphate + UDPMurAc(oyl-L-Ala-D-gamma-Glu-L-Lys-D-Ala-D-Ala) <=> UMP + MurAc(oyl-L-Ala-D-gamma-Glu-L-Lys-D-Ala-D-Ala)-diphospho- undecaprenol | cytosol | 2.7.8.13 | CLAC_RS07735 | -
rxn03904_c0: UDP-N-acetylmuramoyl-L-alanyl-gamma-D-glutamyl-meso-2,6-diaminopimeloyl-D-alanyl-D-alanine:undecaprenyl-phosphate phospho-N-acetylmuramoyl-pentapeptide-transferase | Undecaprenylphosphate + UDP-N-acetylmuramoyl-L-alanyl-D-glutamyl-6-carboxy-L-lysyl-D-alanyl- D-alanine <=> UMP + Undecaprenyl-diphospho-N-acetylmuramoyl-L-alanyl-D-glutamyl-meso-2-6-diaminopimeloyl-D-alanyl-D-alanine | cytosol | 2.7.8.13 | CLAC_RS07735 | -
rxn03408_c0: UDP-N-acetyl-D-glucosamine:undecaprenyl-diphospho-N-acetylmuramoyl-L-alanyl-gamma-D-glutamyl-meso-2,6-diaminopimeloyl-D-alanyl-D-alanine 4-beta-N-acetylglucosaminlytransferase | UDP-N-acetylglucosamine + Undecaprenyl-diphospho-N-acetylmuramoyl-L-alanyl-D-glutamyl-meso-2-6-diaminopimeloyl-D-alanyl-D-alanine <=> UDP + Undecaprenyl-diphospho-N-acetylmuramoyl--N-acetylglucosamine-L-ala-D-glu-meso-2-6-diaminopimeloyl-D-ala-D-ala | cytosol | 2.4.1.227 | CLAC_RS07720 | -
rxn03409_c0: Undecaprenyl-diphospho-N-acetylmuramoyl-(N-acetylglucosamine)- | ATP + NH3 + Undecaprenyl-diphospho-N-acetylmuramoyl--N-acetylglucosamine-L-ala-D-glu-meso-2-6-diaminopimeloyl-D-ala-D-ala => ADP + Phosphate + H+ + Undecaprenyl-diphospho-N-acetylmuramoyl-(N-acetylglucosamine)-L-alanyl-D-glutaminyl-meso-2,6-diaminopimeloyl-D-alanyl-D-alanine | cytosol | 6.3.1.2 | CLAC_RS07985 and CLAC_RS08090 | -
rxn03933_c0: UDP-N-acetyl-D-glucosamine:N-acetyl-alpha-D-muramyl(oyl-L-Ala-gamma-D-Glu-L-Lys-D-Ala-D-Ala)-diphosphoundecaprenol 4-beta-N-acetylglucosaminlytransferase | UDP-N-acetylglucosamine + MurAc(oyl-L-Ala-D-gamma-Glu-L-Lys-D-Ala-D-Ala)-diphospho- undecaprenol <=> UDP + Undecaprenyl-diphospho-N-acetylmuramoyl-(N-acetylglucosamine)-L-alanyl-gamma-D-glutamyl-L-lysyl-D-alanyl-D-alanine | cytosol | 2.4.1.227 | CLAC_RS07720 | -
rxn03407_c0: Undecaprenyl-diphospho-N-acetylmuramoyl-(N-acetylglucosamine)-L-alanyl-gamma-D-glutamyl-L-lysyl-D-alanyl-D-alanine:ammonia ligase (ADP-forming) | ATP + NH3 + Undecaprenyl-diphospho-N-acetylmuramoyl-(N-acetylglucosamine)-L-alanyl-gamma-D-glutamyl-L-lysyl-D-alanyl-D-alanine => ADP + Phosphate + H+ + Undecaprenyl-diphospho-N-acetylmuramoyl-(N-acetylglucosamine)-L-alanyl-D-isoglutaminyl-L-lysyl-D-alanyl-D-alanine | cytosol | 6.3.5.- | CLAC_RS07985 and CLAC_RS08090 | -

Genes: CLAC_RS07720, CLAC_RS07735, CLAC_RS07985, CLAC_RS08090, CLAC_RS06320